ecHuman-integrated (HanhanXioyoge/ECOMAP): Reactions with no subsystem (part 1 of 108)
Organism: Homo sapiens
26638 reactions and 2328 genes.

1. MAR00001_EXP_1, EC 3.1.1.34, 3.1.1.23
   chylomicron => chylomicron remnant + 77243 TAG-chylomicron pool  (extracellular)
   Genes: MGLL

2. triacylglycerol acylhydrolase, EC 3.1.1.34
   H2O + TAG-chylomicron pool => 1,2-diacylglycerol-chylomicron pool + fatty acid-chylomicron pool  (extracellular)
   Genes: LPL

3. 1,2-diacyl-sn-glycerol acylhydrolase, EC 3.1.1.3
   1,2-diacylglycerol-chylomicron pool + H2O => 1-acylglycerol-chylomicron pool + fatty acid-chylomicron pool  (extracellular)
   Genes: PNPLA4

4. MAR00011
   0.5 fatty acid-chylomicron pool + 0.5 fatty acid-VLDL pool => fatty acid-uptake pool  (extracellular)

5. MAR00012
   fatty acid-uptake pool => 0.0001 (10Z)-heptadecenoic acid + 0.0001 (11Z,14Z)-eicosadienoic acid + 0.0001 (11Z,14Z,17Z)-eicosatrienoic acid + 0.0001 (13Z)-eicosenoic acid + 0.0001 (13Z)-octadecenoic acid + 0.0001 (13Z,16Z)-docosadienoic acid + 0.0001 (4Z,7Z,10Z,13Z,16Z)-DPA + 0.0001 (6Z,9Z)-octadecadienoic acid + 0.0001 (6Z,9Z,12Z,15Z,18Z)-TPA + 0.0001 (6Z,9Z,12Z,15Z,18Z,21Z)-THA + 0.0001 (7Z)-octadecenoic acid + 0.0001 (7Z)-tetradecenoic acid + 0.0001 (9E)-tetradecenoic acid + 0.0001 (9Z,12Z,15Z,18Z)-TTA + 0.0001 (9Z,12Z,15Z,18Z,21Z)-TPA + 0.0001 10,13,16,19-docosatetraenoic acid + 0.0001 10,13,16-docosatriynoic acid + 0.0001 12,15,18,21-tetracosatetraenoic acid + 0.0001 13,16,19-docosatrienoic acid + 0.0001 7-palmitoleic acid + 0.0001 8,11-eicosadienoic acid + 0.0001 9-eicosenoic acid + 0.0001 9-heptadecylenic acid + 0.0001 adrenic acid + 0.0082 arachidonate + 0.0001 behenic acid + 0.0001 cerotic acid + 0.0001 cis-cetoleic acid + 0.0001 cis-erucic acid + 0.0001 cis-gondoic acid + 0.0001 cis-vaccenic acid + 0.0041 DHA + 0.002 dihomo-gamma-linolenate + 0.0001 DPA + 0.0001 eicosanoate + 0.0001 elaidate + 0.001 EPA + 0.0001 gamma-linolenate + 0.0001 heneicosanoic acid + 0.0001 lauric acid + 0.0001 lignocerate + 0.1535 linoleate + 0.0092 linolenate + 0.0001 margaric acid + 0.0001 mead acid + 0.0338 myristic acid + 0.0001 nervonic acid + 0.0001 nonadecylic acid + 0.3837 oleate + 0.0001 omega-3-arachidonic acid + 0.3015 palmitate + 0.0522 palmitolate + 0.0001 pentadecylic acid + 0.0001 physeteric acid + 0.046 stearate + 0.0001 stearidonic acid + 0.0001 tricosanoic acid + 0.0001 tridecylic acid + 0.0001 ximenic acid  (extracellular)

6. MAR00016
   0.0001 (10Z)-heptadecenoic acid + 0.0023 (11Z,14Z)-eicosadienoic acid + 0.0003 (11Z,14Z,17Z)-eicosatrienoic acid + 0.0002 (13Z)-eicosenoic acid + 0.003 (13Z)-octadecenoic acid + 0.0001 (13Z,16Z)-docosadienoic acid + 0.0001 (4Z,7Z,10Z,13Z,16Z)-DPA + 0.0001 (6Z,9Z)-octadecadienoic acid + 0.0001 (6Z,9Z,12Z,15Z,18Z)-TPA + 0.0001 (6Z,9Z,12Z,15Z,18Z,21Z)-THA + 0.0001 (7Z)-octadecenoic acid + 0.0004 (7Z)-tetradecenoic acid + 0.0023 (9E)-tetradecenoic acid + 0.0001 (9Z,12Z,15Z,18Z)-TTA + 0.0001 (9Z,12Z,15Z,18Z,21Z)-TPA + 0.0001 10,13,16,19-docosatetraenoic acid + 0.0001 10,13,16-docosatriynoic acid + 0.0001 12,15,18,21-tetracosatetraenoic acid + 0.0001 13,16,19-docosatrienoic acid + 0.0045 7-palmitoleic acid + 0.0002 8,11-eicosadienoic acid + 0.001 9-eicosenoic acid + 0.0037 9-heptadecylenic acid + 0.0008 adrenic acid + 0.0051 arachidonate + 0.0002 behenic acid + 0.0001 cerotic acid + 0.0001 cis-cetoleic acid + 0.0002 cis-erucic acid + 0.0046 cis-gondoic acid + 0.0204 cis-vaccenic acid + 0.0012 DHA + 0.0021 dihomo-gamma-linolenate + 0.0009 DPA + 0.0009 eicosanoate + 0.0001 elaidate + 0.0009 EPA + 0.0005 gamma-linolenate + 0.0001 heneicosanoic acid + 0.0061 lauric acid + 0.0001 lignocerate + 0.1573 linoleate + 0.0073 linolenate + 0.0001 margaric acid + 0.0001 mead acid + 0.035 myristic acid + 0.0001 nervonic acid + 0.0001 nonadecylic acid + 0.383 oleate + 0.0004 omega-3-arachidonic acid + 0.2478 palmitate + 0.0395 palmitolate + 0.0039 pentadecylic acid + 0.0001 physeteric acid + 0.0613 stearate + 0.0001 stearidonic acid + 0.0001 tricosanoic acid + 0.0001 tridecylic acid + 0.0001 ximenic acid => NEFA blood pool out  (extracellular)

7. arachidonate:oxygen 12-oxidoreductase, EC 1.13.11.31
   arachidonate + O2 => 12(S)-HPETE  (extracellular)
   Genes: ALOX12

8. 12-HPETE hydroxymutase, EC 1.11.1.9
   12(S)-HPETE => hepoxilin A3  (extracellular)
   Genes: GPX7

9. 12-HPETE hydroxymutase (reversible), EC 1.11.1.9
   hepoxilin A3 => 12(S)-HPETE  (extracellular)
   Genes: GPX7

10. 12-HPETE hydroxymutase, EC 1.11.1.9
   12(S)-HPETE => hepoxilin A3  (extracellular)
   Genes: PRDX6

11. 12-HPETE hydroxymutase (reversible), EC 1.11.1.9
   hepoxilin A3 => 12(S)-HPETE  (extracellular)
   Genes: PRDX6

12. 12-HPETE hydroxymutase, EC 1.11.1.9
   12(S)-HPETE => hepoxilin A3  (extracellular)
   Genes: GPX8

13. 12-HPETE hydroxymutase (reversible), EC 1.11.1.9
   hepoxilin A3 => 12(S)-HPETE  (extracellular)
   Genes: GPX8

14. 12-HPETE hydroxymutase, EC 1.11.1.9
   12(S)-HPETE => hepoxilin A3  (extracellular)
   Genes: GPX4

15. 12-HPETE hydroxymutase (reversible), EC 1.11.1.9
   hepoxilin A3 => 12(S)-HPETE  (extracellular)
   Genes: GPX4

16. 12-HPETE hydroxymutase, EC 1.11.1.9
   12(S)-HPETE => hepoxilin A3  (extracellular)
   Genes: GPX2

17. 12-HPETE hydroxymutase (reversible), EC 1.11.1.9
   hepoxilin A3 => 12(S)-HPETE  (extracellular)
   Genes: GPX2

18. 12-HPETE hydroxymutase, EC 1.11.1.9
   12(S)-HPETE => hepoxilin A3  (extracellular)
   Genes: GPX6

19. 12-HPETE hydroxymutase (reversible), EC 1.11.1.9
   hepoxilin A3 => 12(S)-HPETE  (extracellular)
   Genes: GPX6

20. 12-HPETE hydroxymutase, EC 1.11.1.9
   12(S)-HPETE => hepoxilin A3  (extracellular)
   Genes: GPX3

21. 12-HPETE hydroxymutase (reversible), EC 1.11.1.9
   hepoxilin A3 => 12(S)-HPETE  (extracellular)
   Genes: GPX3

22. 12-HPETE hydroxymutase, EC 1.11.1.9
   12(S)-HPETE => hepoxilin A3  (extracellular)
   Genes: GPX5

23. 12-HPETE hydroxymutase (reversible), EC 1.11.1.9
   hepoxilin A3 => 12(S)-HPETE  (extracellular)
   Genes: GPX5

24. 12-HPETE hydroxymutase, EC 1.11.1.9
   12(S)-HPETE => hepoxilin A3  (extracellular)
   Genes: GPX1

25. 12-HPETE hydroxymutase (reversible), EC 1.11.1.9
   hepoxilin A3 => 12(S)-HPETE  (extracellular)
   Genes: GPX1

26. 1,2-diacyl-sn-glycerol acylhydrolase, EC 3.1.1.3
   1,2-diacylglycerol-chylomicron pool + H2O => 1-acylglycerol-chylomicron pool + fatty acid-chylomicron pool  (extracellular)
   Genes: PNLIP

27. 1,2-diacyl-sn-glycerol acylhydrolase, EC 3.1.1.3
   1,2-diacylglycerol-chylomicron pool + H2O => 1-acylglycerol-chylomicron pool + fatty acid-chylomicron pool  (extracellular)
   Genes: PNPLA2

28. 1,2-diacyl-sn-glycerol acylhydrolase, EC 3.1.1.3
   1,2-diacylglycerol-chylomicron pool + H2O => 1-acylglycerol-chylomicron pool + fatty acid-chylomicron pool  (extracellular)
   Genes: LIPF

29. 1,2-diacyl-sn-glycerol acylhydrolase, EC 3.1.1.3
   1,2-diacylglycerol-chylomicron pool + H2O => 1-acylglycerol-chylomicron pool + fatty acid-chylomicron pool  (extracellular)
   Genes: PNLIPRP1

30. 1,2-diacyl-sn-glycerol acylhydrolase, EC 3.1.1.3
   1,2-diacylglycerol-chylomicron pool + H2O => 1-acylglycerol-chylomicron pool + fatty acid-chylomicron pool  (extracellular)
   Genes: PNLIPRP3

31. 1,2-diacyl-sn-glycerol acylhydrolase, EC 3.1.1.3
   1,2-diacylglycerol-chylomicron pool + H2O => 1-acylglycerol-chylomicron pool + fatty acid-chylomicron pool  (extracellular)
   Genes: PNLIPRP2

32. 1,2-diacyl-sn-glycerol acylhydrolase, EC 3.1.1.3
   1,2-diacylglycerol-chylomicron pool + H2O => 1-acylglycerol-chylomicron pool + fatty acid-chylomicron pool  (extracellular)
   Genes: LIPE

33. 1,2-diacyl-sn-glycerol acylhydrolase, EC 3.1.1.3
   1,2-diacylglycerol-chylomicron pool + H2O => 1-acylglycerol-chylomicron pool + fatty acid-chylomicron pool  (extracellular)
   Genes: PNPLA3

34. 1,2-diacyl-sn-glycerol acylhydrolase, EC 3.1.1.3
   1,2-diacylglycerol-chylomicron pool + H2O => 1-acylglycerol-chylomicron pool + fatty acid-chylomicron pool  (extracellular)
   Genes: LIPG

35. 1,2-diacyl-sn-glycerol acylhydrolase, EC 3.1.1.3
   1,2-diacylglycerol-chylomicron pool + H2O => 1-acylglycerol-chylomicron pool + fatty acid-chylomicron pool  (extracellular)
   Genes: AADAC

36. 1,2-diacyl-sn-glycerol acylhydrolase, EC 3.1.1.3
   1,2-diacylglycerol-chylomicron pool + H2O => 1-acylglycerol-chylomicron pool + fatty acid-chylomicron pool  (extracellular)
   Genes: DAGLA

37. 1,2-diacyl-sn-glycerol acylhydrolase, EC 3.1.1.3
   1,2-diacylglycerol-chylomicron pool + H2O => 1-acylglycerol-chylomicron pool + fatty acid-chylomicron pool  (extracellular)
   Genes: DAGLB

38. 1,2-diacyl-sn-glycerol acylhydrolase, EC 3.1.1.3
   1,2-diacylglycerol-chylomicron pool + H2O => 1-acylglycerol-chylomicron pool + fatty acid-chylomicron pool  (extracellular)
   Genes: LIPC

39. 1,2-diacyl-sn-glycerol acylhydrolase, EC 3.1.1.3
   1,2-diacylglycerol-chylomicron pool + H2O => 1-acylglycerol-chylomicron pool + fatty acid-chylomicron pool  (extracellular)
   Genes: CEL

40. MAR00001_EXP_2, EC 3.1.1.34, 3.1.1.23
   chylomicron => chylomicron remnant + 77243 TAG-chylomicron pool  (extracellular)
   Genes: ABHD12

41. MAR00001_EXP_3, EC 3.1.1.34, 3.1.1.23
   chylomicron => chylomicron remnant + 77243 TAG-chylomicron pool  (extracellular)
   Genes: SDC1

42. MAR00001_EXP_4, EC 3.1.1.34, 3.1.1.23
   chylomicron => chylomicron remnant + 77243 TAG-chylomicron pool  (extracellular)
   Genes: ABHD6

43. MAR00001_EXP_5, EC 3.1.1.34, 3.1.1.23
   chylomicron => chylomicron remnant + 77243 TAG-chylomicron pool  (extracellular)
   Genes: LPL

44. MAR00001_EXP_6, EC 3.1.1.34, 3.1.1.23
   chylomicron => chylomicron remnant + 77243 TAG-chylomicron pool  (extracellular)
   Genes: GPIHBP1

45. 1-acylglycerol acylhydrolase, EC 3.1.1.23
   1-acylglycerol-chylomicron pool + H2O => fatty acid-chylomicron pool + glycerol  (cytosol)
   Genes: MGLL

46. ATP:glycerol 3-phosphotransferase, EC 2.7.1.30
   ATP + glycerol => ADP + H+ + sn-glycerol-3-phosphate  (cytosol)
   Genes: GK5

47. CDPglycerol phosphoglycerohydrolase (reversible)
   CMP + 2 H+ + sn-glycerol-3-phosphate => CDP-glycerol + H2O  (cytosol)
   Genes: ADPRM

48. CDPglycerol phosphoglycerohydrolase
   CDP-glycerol + H2O => CMP + 2 H+ + sn-glycerol-3-phosphate  (cytosol)
   Genes: ADPRM

49. MAR00486_EXP_1, EC 2.3.1.15
   lauroyl-CoA + sn-glycerol-3-phosphate => 1-acylglycerol-3P-laur + CoA  (cytosol)
   Genes: GPAM

50. MAR00555
   0.0001 1-acylglycerol-3P-10,13,16,19-doco + 0.0001 1-acylglycerol-3P-10,13,16-docosa + 0.0001 1-acylglycerol-3P-10-heptade + 0.0001 1-acylglycerol-3P-11,14,17-eico + 0.0001 1-acylglycerol-3P-11,14-eicosa + 0.0001 1-acylglycerol-3P-11-docose + 0.0001 1-acylglycerol-3P-11-eico + 0.0001 1-acylglycerol-3P-12,15,18,21-tetra + 0.0001 1-acylglycerol-3P-13,16,19-doco + 0.0001 1-acylglycerol-3P-13,16-docosa + 0.0001 1-acylglycerol-3P-13-docose + 0.0001 1-acylglycerol-3P-13-eicose + 0.0001 1-acylglycerol-3P-13-octade + 0.0001 1-acylglycerol-3P-15-tetra + 0.0005 1-acylglycerol-3P-4,7,10,13,16,19-doco + 0.0001 1-acylglycerol-3P-4,7,10,13,16-docosa + 0.0013 1-acylglycerol-3P-5,8,11,14,17-eico + 0.0001 1-acylglycerol-3P-5,8,11-eico + 0.0001 1-acylglycerol-3P-5-tetrade + 0.0001 1-acylglycerol-3P-6,9,12,15,18,21-tetra + 0.0001 1-acylglycerol-3P-6,9,12,15,18-tetraco + 0.0028 1-acylglycerol-3P-6,9,12,15-octa + 0.0001 1-acylglycerol-3P-6,9-octa + 0.0017 1-acylglycerol-3P-7,10,13,16,19-docosa + 0.0001 1-acylglycerol-3P-7,10,13,16-docosa + 0.0286 1-acylglycerol-3P-7-hexade + 0.0001 1-acylglycerol-3P-7-octade + 0.0001 1-acylglycerol-3P-7-tetrade + 0.0001 1-acylglycerol-3P-8,11,14,17-eico + 0.0001 1-acylglycerol-3P-8,11-eico + 0.0001 1-acylglycerol-3P-9,12,15,18,21-tetra + 0.0001 1-acylglycerol-3P-9,12,15,18-tetraco + 0.0001 1-acylglycerol-3P-9-eicose + 0.0001 1-acylglycerol-3P-9-heptade + 0.0001 1-acylglycerol-3P-9-octade + 0.0001 1-acylglycerol-3P-9-tetrade + 0.0024 1-acylglycerol-3P-arach + 0.0208 1-acylglycerol-3P-cis-vac + 0.0013 1-acylglycerol-3P-dihomo-gamma + 0.0001 1-acylglycerol-3P-docosa + 0.0001 1-acylglycerol-3P-eico + 0.0048 1-acylglycerol-3P-gamma-lin + 0.0001 1-acylglycerol-3P-heneico + 0.0001 1-acylglycerol-3P-heptade + 0.0001 1-acylglycerol-3P-hexacosa + 0.0001 1-acylglycerol-3P-hexecose + 0.0001 1-acylglycerol-3P-laur + 0.0741 1-acylglycerol-3P-lin + 0.0037 1-acylglycerol-3P-linolen + 0.0096 1-acylglycerol-3P-myrist + 0.0001 1-acylglycerol-3P-nanode + 0.122 1-acylglycerol-3P-ol + 0.64 1-acylglycerol-3P-palm + 0.0001 1-acylglycerol-3P-palmn + 0.0001 1-acylglycerol-3P-pentade + 0.082 1-acylglycerol-3P-stea + 0.0001 1-acylglycerol-3P-tetraco + 0.0001 1-acylglycerol-3P-trico + 0.0001 1-acylglycerol-3P-tridec => 1-acylglycerol-3P-LD-TG1 pool (liver tissue)  (cytosol)

51. MAR00556
   0.0005 1-acylglycerol-3P-10,13,16,19-doco + 0.0005 1-acylglycerol-3P-10,13,16-docosa + 0.0005 1-acylglycerol-3P-10-heptade + 0.0005 1-acylglycerol-3P-11,14,17-eico + 0.0005 1-acylglycerol-3P-11,14-eicosa + 0.0005 1-acylglycerol-3P-11-docose + 0.0005 1-acylglycerol-3P-11-eico + 0.0005 1-acylglycerol-3P-12,15,18,21-tetra + 0.0005 1-acylglycerol-3P-13,16,19-doco + 0.0005 1-acylglycerol-3P-13,16-docosa + 0.0005 1-acylglycerol-3P-13-docose + 0.0005 1-acylglycerol-3P-13-eicose + 0.0005 1-acylglycerol-3P-13-octade + 0.0005 1-acylglycerol-3P-15-tetra + 0.0252 1-acylglycerol-3P-4,7,10,13,16,19-doco + 0.0039 1-acylglycerol-3P-4,7,10,13,16-docosa + 0.0109 1-acylglycerol-3P-5,8,11,14,17-eico + 0.0005 1-acylglycerol-3P-5,8,11-eico + 0.0005 1-acylglycerol-3P-5-tetrade + 0.0005 1-acylglycerol-3P-6,9,12,15,18,21-tetra + 0.0005 1-acylglycerol-3P-6,9,12,15,18-tetraco + 0.0026 1-acylglycerol-3P-6,9,12,15-octa + 0.0005 1-acylglycerol-3P-6,9-octa + 0.0056 1-acylglycerol-3P-7,10,13,16,19-docosa + 0.0011 1-acylglycerol-3P-7,10,13,16-docosa + 0.0105 1-acylglycerol-3P-7-hexade + 0.0005 1-acylglycerol-3P-7-octade + 0.0005 1-acylglycerol-3P-7-tetrade + 0.0178 1-acylglycerol-3P-8,11,14,17-eico + 0.0005 1-acylglycerol-3P-8,11-eico + 0.0005 1-acylglycerol-3P-9,12,15,18,21-tetra + 0.0005 1-acylglycerol-3P-9,12,15,18-tetraco + 0.0005 1-acylglycerol-3P-9-eicose + 0.0005 1-acylglycerol-3P-9-heptade + 0.0005 1-acylglycerol-3P-9-octade + 0.0005 1-acylglycerol-3P-9-tetrade + 0.0709 1-acylglycerol-3P-arach + 0.0271 1-acylglycerol-3P-cis-vac + 0.0228 1-acylglycerol-3P-dihomo-gamma + 0.0005 1-acylglycerol-3P-docosa + 0.0005 1-acylglycerol-3P-eico + 0.0036 1-acylglycerol-3P-gamma-lin + 0.0005 1-acylglycerol-3P-heneico + 0.0005 1-acylglycerol-3P-heptade + 0.0005 1-acylglycerol-3P-hexacosa + 0.0005 1-acylglycerol-3P-hexecose + 0.0005 1-acylglycerol-3P-laur + 0.2479 1-acylglycerol-3P-lin + 0.0047 1-acylglycerol-3P-linolen + 0.0054 1-acylglycerol-3P-myrist + 0.0005 1-acylglycerol-3P-nanode + 0.1143 1-acylglycerol-3P-ol + 0.2781 1-acylglycerol-3P-palm + 0.0005 1-acylglycerol-3P-palmn + 0.0005 1-acylglycerol-3P-pentade + 0.1271 1-acylglycerol-3P-stea + 0.0005 1-acylglycerol-3P-tetraco + 0.0005 1-acylglycerol-3P-trico + 0.0005 1-acylglycerol-3P-tridec => 1-acylglycerol-3P-LD-PC pool (liver tissue)  (cytosol)

52. MAR00557
   0.0005 1-acylglycerol-3P-10,13,16,19-doco + 0.0005 1-acylglycerol-3P-10,13,16-docosa + 0.0005 1-acylglycerol-3P-10-heptade + 0.0005 1-acylglycerol-3P-11,14,17-eico + 0.0005 1-acylglycerol-3P-11,14-eicosa + 0.0005 1-acylglycerol-3P-11-docose + 0.0005 1-acylglycerol-3P-11-eico + 0.0005 1-acylglycerol-3P-12,15,18,21-tetra + 0.0005 1-acylglycerol-3P-13,16,19-doco + 0.0005 1-acylglycerol-3P-13,16-docosa + 0.0005 1-acylglycerol-3P-13-docose + 0.0005 1-acylglycerol-3P-13-eicose + 0.0005 1-acylglycerol-3P-13-octade + 0.0005 1-acylglycerol-3P-15-tetra + 0.0459 1-acylglycerol-3P-4,7,10,13,16,19-doco + 0.0052 1-acylglycerol-3P-4,7,10,13,16-docosa + 0.0221 1-acylglycerol-3P-5,8,11,14,17-eico + 0.0005 1-acylglycerol-3P-5,8,11-eico + 0.0005 1-acylglycerol-3P-5-tetrade + 0.0005 1-acylglycerol-3P-6,9,12,15,18,21-tetra + 0.0005 1-acylglycerol-3P-6,9,12,15,18-tetraco + 0.0025 1-acylglycerol-3P-6,9,12,15-octa + 0.0005 1-acylglycerol-3P-6,9-octa + 0.0067 1-acylglycerol-3P-7,10,13,16,19-docosa + 0.0007 1-acylglycerol-3P-7,10,13,16-docosa + 0.0327 1-acylglycerol-3P-7-hexade + 0.0005 1-acylglycerol-3P-7-octade + 0.0005 1-acylglycerol-3P-7-tetrade + 0.0163 1-acylglycerol-3P-8,11,14,17-eico + 0.0005 1-acylglycerol-3P-8,11-eico + 0.0005 1-acylglycerol-3P-9,12,15,18,21-tetra + 0.0005 1-acylglycerol-3P-9,12,15,18-tetraco + 0.0005 1-acylglycerol-3P-9-eicose + 0.0005 1-acylglycerol-3P-9-heptade + 0.0005 1-acylglycerol-3P-9-octade + 0.0005 1-acylglycerol-3P-9-tetrade + 0.2125 1-acylglycerol-3P-arach + 0.0285 1-acylglycerol-3P-cis-vac + 0.0411 1-acylglycerol-3P-dihomo-gamma + 0.0005 1-acylglycerol-3P-docosa + 0.0005 1-acylglycerol-3P-eico + 0.0011 1-acylglycerol-3P-gamma-lin + 0.0005 1-acylglycerol-3P-heneico + 0.0005 1-acylglycerol-3P-heptade + 0.0005 1-acylglycerol-3P-hexacosa + 0.0005 1-acylglycerol-3P-hexecose + 0.0005 1-acylglycerol-3P-laur + 0.1312 1-acylglycerol-3P-lin + 0.0166 1-acylglycerol-3P-linolen + 0.0319 1-acylglycerol-3P-myrist + 0.0005 1-acylglycerol-3P-nanode + 0.0619 1-acylglycerol-3P-ol + 0.1243 1-acylglycerol-3P-palm + 0.0005 1-acylglycerol-3P-palmn + 0.0005 1-acylglycerol-3P-pentade + 0.1983 1-acylglycerol-3P-stea + 0.0005 1-acylglycerol-3P-tetraco + 0.0005 1-acylglycerol-3P-trico + 0.0005 1-acylglycerol-3P-tridec => 1-acylglycerol-3P-LD-PE pool (liver tissue)  (cytosol)

53. MAR00558
   0.0005 1-acylglycerol-3P-10,13,16,19-doco + 0.0005 1-acylglycerol-3P-10,13,16-docosa + 0.0005 1-acylglycerol-3P-10-heptade + 0.0005 1-acylglycerol-3P-11,14,17-eico + 0.0005 1-acylglycerol-3P-11,14-eicosa + 0.0005 1-acylglycerol-3P-11-docose + 0.0005 1-acylglycerol-3P-11-eico + 0.0005 1-acylglycerol-3P-12,15,18,21-tetra + 0.0005 1-acylglycerol-3P-13,16,19-doco + 0.0005 1-acylglycerol-3P-13,16-docosa + 0.0005 1-acylglycerol-3P-13-docose + 0.0005 1-acylglycerol-3P-13-eicose + 0.0005 1-acylglycerol-3P-13-octade + 0.0005 1-acylglycerol-3P-15-tetra + 0.0931 1-acylglycerol-3P-4,7,10,13,16,19-doco + 0.0055 1-acylglycerol-3P-4,7,10,13,16-docosa + 0.0286 1-acylglycerol-3P-5,8,11,14,17-eico + 0.0005 1-acylglycerol-3P-5,8,11-eico + 0.0005 1-acylglycerol-3P-5-tetrade + 0.0005 1-acylglycerol-3P-6,9,12,15,18,21-tetra + 0.0005 1-acylglycerol-3P-6,9,12,15,18-tetraco + 0.0025 1-acylglycerol-3P-6,9,12,15-octa + 0.0005 1-acylglycerol-3P-6,9-octa + 0.0329 1-acylglycerol-3P-7,10,13,16,19-docosa + 0.0043 1-acylglycerol-3P-7,10,13,16-docosa + 0.0058 1-acylglycerol-3P-7-hexade + 0.0005 1-acylglycerol-3P-7-octade + 0.0005 1-acylglycerol-3P-7-tetrade + 0.0174 1-acylglycerol-3P-8,11,14,17-eico + 0.0005 1-acylglycerol-3P-8,11-eico + 0.0005 1-acylglycerol-3P-9,12,15,18,21-tetra + 0.0005 1-acylglycerol-3P-9,12,15,18-tetraco + 0.0005 1-acylglycerol-3P-9-eicose + 0.0005 1-acylglycerol-3P-9-heptade + 0.0005 1-acylglycerol-3P-9-octade + 0.0005 1-acylglycerol-3P-9-tetrade + 0.2005 1-acylglycerol-3P-arach + 0.0131 1-acylglycerol-3P-cis-vac + 0.0089 1-acylglycerol-3P-dihomo-gamma + 0.0005 1-acylglycerol-3P-docosa + 0.0005 1-acylglycerol-3P-eico + 0.0011 1-acylglycerol-3P-gamma-lin + 0.0005 1-acylglycerol-3P-heneico + 0.0005 1-acylglycerol-3P-heptade + 0.0005 1-acylglycerol-3P-hexacosa + 0.0005 1-acylglycerol-3P-hexecose + 0.0005 1-acylglycerol-3P-laur + 0.0177 1-acylglycerol-3P-lin + 0.0035 1-acylglycerol-3P-linolen + 0.0055 1-acylglycerol-3P-myrist + 0.0005 1-acylglycerol-3P-nanode + 0.0323 1-acylglycerol-3P-ol + 0.0337 1-acylglycerol-3P-palm + 0.0005 1-acylglycerol-3P-palmn + 0.0005 1-acylglycerol-3P-pentade + 0.4731 1-acylglycerol-3P-stea + 0.0005 1-acylglycerol-3P-tetraco + 0.0005 1-acylglycerol-3P-trico + 0.0005 1-acylglycerol-3P-tridec => 1-acylglycerol-3P-LD-PS pool (liver tissue)  (cytosol)

54. MAR00559
   0.0005 1-acylglycerol-3P-10,13,16,19-doco + 0.0005 1-acylglycerol-3P-10,13,16-docosa + 0.0005 1-acylglycerol-3P-10-heptade + 0.0005 1-acylglycerol-3P-11,14,17-eico + 0.0005 1-acylglycerol-3P-11,14-eicosa + 0.0005 1-acylglycerol-3P-11-docose + 0.0005 1-acylglycerol-3P-11-eico + 0.0005 1-acylglycerol-3P-12,15,18,21-tetra + 0.0005 1-acylglycerol-3P-13,16,19-doco + 0.0005 1-acylglycerol-3P-13,16-docosa + 0.0005 1-acylglycerol-3P-13-docose + 0.0005 1-acylglycerol-3P-13-eicose + 0.0005 1-acylglycerol-3P-13-octade + 0.0005 1-acylglycerol-3P-15-tetra + 0.0269 1-acylglycerol-3P-4,7,10,13,16,19-doco + 0.0124 1-acylglycerol-3P-4,7,10,13,16-docosa + 0.0043 1-acylglycerol-3P-5,8,11,14,17-eico + 0.0005 1-acylglycerol-3P-5,8,11-eico + 0.0005 1-acylglycerol-3P-5-tetrade + 0.0005 1-acylglycerol-3P-6,9,12,15,18,21-tetra + 0.0005 1-acylglycerol-3P-6,9,12,15,18-tetraco + 0.0027 1-acylglycerol-3P-6,9,12,15-octa + 0.0005 1-acylglycerol-3P-6,9-octa + 0.0101 1-acylglycerol-3P-7,10,13,16,19-docosa + 0.0031 1-acylglycerol-3P-7,10,13,16-docosa + 0.0053 1-acylglycerol-3P-7-hexade + 0.0005 1-acylglycerol-3P-7-octade + 0.0005 1-acylglycerol-3P-7-tetrade + 0.0179 1-acylglycerol-3P-8,11,14,17-eico + 0.0005 1-acylglycerol-3P-8,11-eico + 0.0005 1-acylglycerol-3P-9,12,15,18,21-tetra + 0.0005 1-acylglycerol-3P-9,12,15,18-tetraco + 0.0005 1-acylglycerol-3P-9-eicose + 0.0005 1-acylglycerol-3P-9-heptade + 0.0005 1-acylglycerol-3P-9-octade + 0.0005 1-acylglycerol-3P-9-tetrade + 0.2118 1-acylglycerol-3P-arach + 0.0266 1-acylglycerol-3P-cis-vac + 0.0228 1-acylglycerol-3P-dihomo-gamma + 0.0005 1-acylglycerol-3P-docosa + 0.0005 1-acylglycerol-3P-eico + 0.0012 1-acylglycerol-3P-gamma-lin + 0.0005 1-acylglycerol-3P-heneico + 0.0005 1-acylglycerol-3P-heptade + 0.0005 1-acylglycerol-3P-hexacosa + 0.0005 1-acylglycerol-3P-hexecose + 0.0005 1-acylglycerol-3P-laur + 0.0678 1-acylglycerol-3P-lin + 0.0019 1-acylglycerol-3P-linolen + 0.0056 1-acylglycerol-3P-myrist + 0.0005 1-acylglycerol-3P-nanode + 0.136 1-acylglycerol-3P-ol + 0.0678 1-acylglycerol-3P-palm + 0.0005 1-acylglycerol-3P-palmn + 0.0005 1-acylglycerol-3P-pentade + 0.3553 1-acylglycerol-3P-stea + 0.0005 1-acylglycerol-3P-tetraco + 0.0005 1-acylglycerol-3P-trico + 0.0005 1-acylglycerol-3P-tridec => 1-acylglycerol-3P-LD-PI pool (liver tissue)  (cytosol)

55. MAR00560
   0.002 1-acylglycerol-3P-10,13,16,19-doco + 0.002 1-acylglycerol-3P-10,13,16-docosa + 0.002 1-acylglycerol-3P-10-heptade + 0.002 1-acylglycerol-3P-11,14,17-eico + 0.002 1-acylglycerol-3P-11,14-eicosa + 0.002 1-acylglycerol-3P-11-docose + 0.002 1-acylglycerol-3P-11-eico + 0.002 1-acylglycerol-3P-12,15,18,21-tetra + 0.002 1-acylglycerol-3P-13,16,19-doco + 0.002 1-acylglycerol-3P-13,16-docosa + 0.002 1-acylglycerol-3P-13-docose + 0.002 1-acylglycerol-3P-13-eicose + 0.002 1-acylglycerol-3P-13-octade + 0.002 1-acylglycerol-3P-15-tetra + 0.003 1-acylglycerol-3P-4,7,10,13,16,19-doco + 0.002 1-acylglycerol-3P-4,7,10,13,16-docosa + 0.0068 1-acylglycerol-3P-5,8,11,14,17-eico + 0.002 1-acylglycerol-3P-5,8,11-eico + 0.002 1-acylglycerol-3P-5-tetrade + 0.002 1-acylglycerol-3P-6,9,12,15,18,21-tetra + 0.002 1-acylglycerol-3P-6,9,12,15,18-tetraco + 0.002 1-acylglycerol-3P-6,9,12,15-octa + 0.002 1-acylglycerol-3P-6,9-octa + 0.002 1-acylglycerol-3P-7,10,13,16,19-docosa + 0.002 1-acylglycerol-3P-7,10,13,16-docosa + 0.0358 1-acylglycerol-3P-7-hexade + 0.002 1-acylglycerol-3P-7-octade + 0.002 1-acylglycerol-3P-7-tetrade + 0.002 1-acylglycerol-3P-8,11,14,17-eico + 0.002 1-acylglycerol-3P-8,11-eico + 0.002 1-acylglycerol-3P-9,12,15,18,21-tetra + 0.002 1-acylglycerol-3P-9,12,15,18-tetraco + 0.002 1-acylglycerol-3P-9-eicose + 0.002 1-acylglycerol-3P-9-heptade + 0.002 1-acylglycerol-3P-9-octade + 0.002 1-acylglycerol-3P-9-tetrade + 0.0136 1-acylglycerol-3P-arach + 0.0453 1-acylglycerol-3P-cis-vac + 0.002 1-acylglycerol-3P-dihomo-gamma + 0.002 1-acylglycerol-3P-docosa + 0.002 1-acylglycerol-3P-eico + 0.002 1-acylglycerol-3P-gamma-lin + 0.002 1-acylglycerol-3P-heneico + 0.002 1-acylglycerol-3P-heptade + 0.002 1-acylglycerol-3P-hexacosa + 0.002 1-acylglycerol-3P-hexecose + 0.002 1-acylglycerol-3P-laur + 0.025 1-acylglycerol-3P-lin + 0.0075 1-acylglycerol-3P-linolen + 0.011 1-acylglycerol-3P-myrist + 0.002 1-acylglycerol-3P-nanode + 0.061 1-acylglycerol-3P-ol + 0.557 1-acylglycerol-3P-palm + 0.002 1-acylglycerol-3P-palmn + 0.002 1-acylglycerol-3P-pentade + 0.138 1-acylglycerol-3P-stea + 0.002 1-acylglycerol-3P-tetraco + 0.002 1-acylglycerol-3P-trico + 0.002 1-acylglycerol-3P-tridec => 1-acylglycerol-3P-LD-SM pool (liver tissue)  (cytosol)

56. MAR00561
   0.0001 1-acylglycerol-3P-10,13,16,19-doco + 0.0001 1-acylglycerol-3P-10,13,16-docosa + 0.0001 1-acylglycerol-3P-10-heptade + 0.0001 1-acylglycerol-3P-11,14,17-eico + 0.0001 1-acylglycerol-3P-11,14-eicosa + 0.0001 1-acylglycerol-3P-11-docose + 0.0001 1-acylglycerol-3P-11-eico + 0.0001 1-acylglycerol-3P-12,15,18,21-tetra + 0.0001 1-acylglycerol-3P-13,16,19-doco + 0.0001 1-acylglycerol-3P-13,16-docosa + 0.0001 1-acylglycerol-3P-13-docose + 0.0001 1-acylglycerol-3P-13-eicose + 0.0001 1-acylglycerol-3P-13-octade + 0.0001 1-acylglycerol-3P-15-tetra + 0.0081 1-acylglycerol-3P-4,7,10,13,16,19-doco + 0.0016 1-acylglycerol-3P-4,7,10,13,16-docosa + 0.0003 1-acylglycerol-3P-5,8,11,14,17-eico + 0.0001 1-acylglycerol-3P-5,8,11-eico + 0.0001 1-acylglycerol-3P-5-tetrade + 0.0001 1-acylglycerol-3P-6,9,12,15,18,21-tetra + 0.0001 1-acylglycerol-3P-6,9,12,15,18-tetraco + 0.0025 1-acylglycerol-3P-6,9,12,15-octa + 0.0001 1-acylglycerol-3P-6,9-octa + 0.0018 1-acylglycerol-3P-7,10,13,16,19-docosa + 0.0032 1-acylglycerol-3P-7,10,13,16-docosa + 0.0229 1-acylglycerol-3P-7-hexade + 0.0001 1-acylglycerol-3P-7-octade + 0.0001 1-acylglycerol-3P-7-tetrade + 0.0001 1-acylglycerol-3P-8,11,14,17-eico + 0.0001 1-acylglycerol-3P-8,11-eico + 0.0001 1-acylglycerol-3P-9,12,15,18,21-tetra + 0.0001 1-acylglycerol-3P-9,12,15,18-tetraco + 0.0001 1-acylglycerol-3P-9-eicose + 0.0001 1-acylglycerol-3P-9-heptade + 0.0001 1-acylglycerol-3P-9-octade + 0.0001 1-acylglycerol-3P-9-tetrade + 0.0521 1-acylglycerol-3P-arach + 0.0217 1-acylglycerol-3P-cis-vac + 0.0023 1-acylglycerol-3P-dihomo-gamma + 0.0001 1-acylglycerol-3P-docosa + 0.0001 1-acylglycerol-3P-eico + 0.003 1-acylglycerol-3P-gamma-lin + 0.0001 1-acylglycerol-3P-heneico + 0.0001 1-acylglycerol-3P-heptade + 0.0001 1-acylglycerol-3P-hexacosa + 0.0001 1-acylglycerol-3P-hexecose + 0.0001 1-acylglycerol-3P-laur + 0.281 1-acylglycerol-3P-lin + 0.0119 1-acylglycerol-3P-linolen + 0.0024 1-acylglycerol-3P-myrist + 0.0001 1-acylglycerol-3P-nanode + 0.4226 1-acylglycerol-3P-ol + 0.12 1-acylglycerol-3P-palm + 0.0001 1-acylglycerol-3P-palmn + 0.0001 1-acylglycerol-3P-pentade + 0.0384 1-acylglycerol-3P-stea + 0.0001 1-acylglycerol-3P-tetraco + 0.0001 1-acylglycerol-3P-trico + 0.0001 1-acylglycerol-3P-tridec => 1-acylglycerol-3P-bile-PC pool  (cytosol)

57. acyl-CoA:1-acyl-sn-glycerol-3-phosphate 2-O-acyltransferase, EC 2.3.1.51
   1-acylglycerol-3P-bile-PC pool + acyl-CoA-bile-PC pool => CoA + phosphatidate-bile-PC pool  (cytosol)
   Genes: ABHD5

58. 1,2-diacyl-sn-glycerol 3-phosphate phosphohydrolase, EC 3.1.3.4
   H2O + phosphatidate-bile-PC pool => 1,2-diacylglycerol-bile-PC pool + Pi  (cytosol)
   Genes: PLPP1

59. MAR00468_EXP_1, EC 2.7.8.2
   1,2-diacylglycerol-bile-PC pool + CDP-choline => bile-PC pool + CMP + H+  (cytosol)
   Genes: CHPT1

60. MAR00468_EXP_2, EC 2.7.8.2
   1,2-diacylglycerol-bile-PC pool + CDP-choline => bile-PC pool + CMP + H+  (cytosol)
   Genes: CEPT1

61. 1,2-diacyl-sn-glycerol 3-phosphate phosphohydrolase, EC 3.1.3.4
   H2O + phosphatidate-bile-PC pool => 1,2-diacylglycerol-bile-PC pool + Pi  (cytosol)
   Genes: PLPP3

62. 1,2-diacyl-sn-glycerol 3-phosphate phosphohydrolase, EC 3.1.3.4
   H2O + phosphatidate-bile-PC pool => 1,2-diacylglycerol-bile-PC pool + Pi  (cytosol)
   Genes: PLPP4

63. 1,2-diacyl-sn-glycerol 3-phosphate phosphohydrolase, EC 3.1.3.4
   H2O + phosphatidate-bile-PC pool => 1,2-diacylglycerol-bile-PC pool + Pi  (cytosol)
   Genes: LPIN2

64. 1,2-diacyl-sn-glycerol 3-phosphate phosphohydrolase, EC 3.1.3.4
   H2O + phosphatidate-bile-PC pool => 1,2-diacylglycerol-bile-PC pool + Pi  (cytosol)
   Genes: PLPPR2

65. 1,2-diacyl-sn-glycerol 3-phosphate phosphohydrolase, EC 3.1.3.4
   H2O + phosphatidate-bile-PC pool => 1,2-diacylglycerol-bile-PC pool + Pi  (cytosol)
   Genes: PLPPR4

66. 1,2-diacyl-sn-glycerol 3-phosphate phosphohydrolase, EC 3.1.3.4
   H2O + phosphatidate-bile-PC pool => 1,2-diacylglycerol-bile-PC pool + Pi  (cytosol)
   Genes: PLPPR3

67. 1,2-diacyl-sn-glycerol 3-phosphate phosphohydrolase, EC 3.1.3.4
   H2O + phosphatidate-bile-PC pool => 1,2-diacylglycerol-bile-PC pool + Pi  (cytosol)
   Genes: LPIN3

68. 1,2-diacyl-sn-glycerol 3-phosphate phosphohydrolase, EC 3.1.3.4
   H2O + phosphatidate-bile-PC pool => 1,2-diacylglycerol-bile-PC pool + Pi  (cytosol)
   Genes: LPIN1

69. 1,2-diacyl-sn-glycerol 3-phosphate phosphohydrolase, EC 3.1.3.4
   H2O + phosphatidate-bile-PC pool => 1,2-diacylglycerol-bile-PC pool + Pi  (cytosol)
   Genes: PLPP2

70. 1,2-diacyl-sn-glycerol 3-phosphate phosphohydrolase, EC 3.1.3.4
   H2O + phosphatidate-bile-PC pool => 1,2-diacylglycerol-bile-PC pool + Pi  (cytosol)
   Genes: PLPP5

71. acyl-CoA:1-acyl-sn-glycerol-3-phosphate 2-O-acyltransferase, EC 2.3.1.51
   1-acylglycerol-3P-bile-PC pool + acyl-CoA-bile-PC pool => CoA + phosphatidate-bile-PC pool  (cytosol)
   Genes: AGPAT4

72. acyl-CoA:1-acyl-sn-glycerol-3-phosphate 2-O-acyltransferase, EC 2.3.1.51
   1-acylglycerol-3P-bile-PC pool + acyl-CoA-bile-PC pool => CoA + phosphatidate-bile-PC pool  (cytosol)
   Genes: MBOAT2

73. acyl-CoA:1-acyl-sn-glycerol-3-phosphate 2-O-acyltransferase, EC 2.3.1.51
   1-acylglycerol-3P-bile-PC pool + acyl-CoA-bile-PC pool => CoA + phosphatidate-bile-PC pool  (cytosol)
   Genes: AGPAT5

74. acyl-CoA:1-acyl-sn-glycerol-3-phosphate 2-O-acyltransferase, EC 2.3.1.51
   1-acylglycerol-3P-bile-PC pool + acyl-CoA-bile-PC pool => CoA + phosphatidate-bile-PC pool  (cytosol)
   Genes: AGPAT3

75. acyl-CoA:1-acyl-sn-glycerol-3-phosphate 2-O-acyltransferase, EC 2.3.1.51
   1-acylglycerol-3P-bile-PC pool + acyl-CoA-bile-PC pool => CoA + phosphatidate-bile-PC pool  (cytosol)
   Genes: AGPAT2

76. acyl-CoA:1-acyl-sn-glycerol-3-phosphate 2-O-acyltransferase, EC 2.3.1.51
   1-acylglycerol-3P-bile-PC pool + acyl-CoA-bile-PC pool => CoA + phosphatidate-bile-PC pool  (cytosol)
   Genes: MBOAT1

77. acyl-CoA:1-acyl-sn-glycerol-3-phosphate 2-O-acyltransferase, EC 2.3.1.51
   1-acylglycerol-3P-bile-PC pool + acyl-CoA-bile-PC pool => CoA + phosphatidate-bile-PC pool  (cytosol)
   Genes: LCLAT1

78. acyl-CoA:1-acyl-sn-glycerol-3-phosphate 2-O-acyltransferase, EC 2.3.1.51
   1-acylglycerol-3P-bile-PC pool + acyl-CoA-bile-PC pool => CoA + phosphatidate-bile-PC pool  (cytosol)
   Genes: AGPAT1

79. 1-acylglycerol-3-phosphate pool formation and breakdown (reversible)
   0.0004 1-acylglycerol-3P-10,13,16,19-doco + 0.0004 1-acylglycerol-3P-10,13,16-docosa + 0.0004 1-acylglycerol-3P-10-heptade + 0.0004 1-acylglycerol-3P-11,14,17-eico + 0.0004 1-acylglycerol-3P-11,14-eicosa + 0.0004 1-acylglycerol-3P-11-docose + 0.0004 1-acylglycerol-3P-11-eico + 0.0004 1-acylglycerol-3P-12,15,18,21-tetra + 0.0004 1-acylglycerol-3P-13,16,19-doco + 0.0004 1-acylglycerol-3P-13,16-docosa + 0.0004 1-acylglycerol-3P-13-docose + 0.0004 1-acylglycerol-3P-13-eicose + 0.0004 1-acylglycerol-3P-13-octade + 0.0004 1-acylglycerol-3P-15-tetra + 0.0278 1-acylglycerol-3P-4,7,10,13,16,19-doco + 0.0038 1-acylglycerol-3P-4,7,10,13,16-docosa + 0.0116 1-acylglycerol-3P-5,8,11,14,17-eico + 0.0004 1-acylglycerol-3P-5,8,11-eico + 0.0004 1-acylglycerol-3P-5-tetrade + 0.0004 1-acylglycerol-3P-6,9,12,15,18,21-tetra + 0.0004 1-acylglycerol-3P-6,9,12,15,18-tetraco + 0.0025 1-acylglycerol-3P-6,9,12,15-octa + 0.0004 1-acylglycerol-3P-6,9-octa + 0.0059 1-acylglycerol-3P-7,10,13,16,19-docosa + 0.0014 1-acylglycerol-3P-7,10,13,16-docosa + 0.0004 1-acylglycerol-3P-7-hexade + 0.0004 1-acylglycerol-3P-7-octade + 0.0004 1-acylglycerol-3P-7-tetrade + 0.0115 1-acylglycerol-3P-8,11,14,17-eico + 0.0004 1-acylglycerol-3P-8,11-eico + 0.0004 1-acylglycerol-3P-9,12,15,18,21-tetra + 0.0004 1-acylglycerol-3P-9,12,15,18-tetraco + 0.0004 1-acylglycerol-3P-9-eicose + 0.0004 1-acylglycerol-3P-9-heptade + 0.0004 1-acylglycerol-3P-9-octade + 0.0004 1-acylglycerol-3P-9-tetrade + 0.1083 1-acylglycerol-3P-arach + 0.025 1-acylglycerol-3P-cis-vac + 0.0215 1-acylglycerol-3P-dihomo-gamma + 0.0004 1-acylglycerol-3P-docosa + 0.0004 1-acylglycerol-3P-eico + 0.0029 1-acylglycerol-3P-gamma-lin + 0.0004 1-acylglycerol-3P-heneico + 0.0004 1-acylglycerol-3P-heptade + 0.0004 1-acylglycerol-3P-hexacosa + 0.0004 1-acylglycerol-3P-hexecose + 0.0004 1-acylglycerol-3P-laur + 0.1915 1-acylglycerol-3P-lin + 0.0084 1-acylglycerol-3P-linolen + 0.0133 1-acylglycerol-3P-myrist + 0.0004 1-acylglycerol-3P-nanode + 0.1545 1-acylglycerol-3P-ol + 0.222 1-acylglycerol-3P-palm + 0.0219 1-acylglycerol-3P-palmn + 0.0004 1-acylglycerol-3P-pentade + 0.1498 1-acylglycerol-3P-stea + 0.0004 1-acylglycerol-3P-tetraco + 0.0004 1-acylglycerol-3P-trico + 0.0004 1-acylglycerol-3P-tridec => 1-acylglycerol-3P pool  (cytosol)

80. acyl-CoA:1-acyl-sn-glycerol-3-phosphate 2-O-acyltransferase, EC 2.3.1.51
   1-acylglycerol-3P pool + acyl-CoA pool => CoA + phosphatidate-LD-TAG pool  (cytosol)
   Genes: ABHD5

81. MAR00021
   alanine [cytosol] + arginine [cytosol] + asparagine [cytosol] + aspartate [cytosol] + cholesterol [cytosol] + cholesterol-ester pool [endoplasmic reticulum] + CL pool [cytosol] + cofactors and vitamins [cytosol] + cysteine [cytosol] + DNA [nucleus] + DNA-5-methylcytosine [nucleus] + glutamate [cytosol] + glutamine [cytosol] + glycine [cytosol] + histidine [cytosol] + isoleucine [cytosol] + leucine [cytosol] + lipid droplet [cytosol] + lysine [cytosol] + methionine [cytosol] + phenylalanine [cytosol] + phosphatidate-LD-TAG pool [cytosol] + PI pool [cytosol] + proline [cytosol] + RNA [cytosol] + serine [cytosol] + SM pool [cytosol] + threonine [cytosol] + tryptophan [cytosol] + tyrosine [cytosol] + valine [cytosol] + glycogen [cytosol] => biomass [cytosol] Closed in the default model.

82. 1,2-diacyl-sn-glycerol 3-phosphate phosphohydrolase, EC 3.1.3.4
   H2O + phosphatidate-LD-TAG pool => 1,2-diacylglycerol-LD-TAG pool + Pi  (cytosol)
   Genes: PLPP1

83. MAR00031_EXP_1
   0.19 1,2-diacylglycerol-LD-TAG pool + 0.0014 1-acyl-PE pool + 0.0024 1-radyl-2-acyl-sn-glycero-3-phosphocholine + 0.0006 2-lysolecithin pool + 0.005 cholesterol + 0.34 cholesterol-ester pool + 0.0008 O-1-alk-1-enyl-2-acyl-sn-glycero-3-phosphoethanolamine + 0.0092 PC-LD pool + 0.0034 PE-LD pool + 0.0016 PI pool + 0.0002 PS-LD pool + 0.0004 SM pool + 0.44 TAG-LD pool + 0.005 fatty acid pool => lipid droplet  (cytosol)
   Genes: PLIN3

84. MAR00031_EXP_2
   0.19 1,2-diacylglycerol-LD-TAG pool + 0.0014 1-acyl-PE pool + 0.0024 1-radyl-2-acyl-sn-glycero-3-phosphocholine + 0.0006 2-lysolecithin pool + 0.005 cholesterol + 0.34 cholesterol-ester pool + 0.0008 O-1-alk-1-enyl-2-acyl-sn-glycero-3-phosphoethanolamine + 0.0092 PC-LD pool + 0.0034 PE-LD pool + 0.0016 PI pool + 0.0002 PS-LD pool + 0.0004 SM pool + 0.44 TAG-LD pool + 0.005 fatty acid pool => lipid droplet  (cytosol)
   Genes: FITM1

85. MAR00031_EXP_3
   0.19 1,2-diacylglycerol-LD-TAG pool + 0.0014 1-acyl-PE pool + 0.0024 1-radyl-2-acyl-sn-glycero-3-phosphocholine + 0.0006 2-lysolecithin pool + 0.005 cholesterol + 0.34 cholesterol-ester pool + 0.0008 O-1-alk-1-enyl-2-acyl-sn-glycero-3-phosphoethanolamine + 0.0092 PC-LD pool + 0.0034 PE-LD pool + 0.0016 PI pool + 0.0002 PS-LD pool + 0.0004 SM pool + 0.44 TAG-LD pool + 0.005 fatty acid pool => lipid droplet  (cytosol)
   Genes: PLIN2

86. MAR00031_EXP_4
   0.19 1,2-diacylglycerol-LD-TAG pool + 0.0014 1-acyl-PE pool + 0.0024 1-radyl-2-acyl-sn-glycero-3-phosphocholine + 0.0006 2-lysolecithin pool + 0.005 cholesterol + 0.34 cholesterol-ester pool + 0.0008 O-1-alk-1-enyl-2-acyl-sn-glycero-3-phosphoethanolamine + 0.0092 PC-LD pool + 0.0034 PE-LD pool + 0.0016 PI pool + 0.0002 PS-LD pool + 0.0004 SM pool + 0.44 TAG-LD pool + 0.005 fatty acid pool => lipid droplet  (cytosol)
   Genes: PLIN1

87. MAR00031_EXP_5
   0.19 1,2-diacylglycerol-LD-TAG pool + 0.0014 1-acyl-PE pool + 0.0024 1-radyl-2-acyl-sn-glycero-3-phosphocholine + 0.0006 2-lysolecithin pool + 0.005 cholesterol + 0.34 cholesterol-ester pool + 0.0008 O-1-alk-1-enyl-2-acyl-sn-glycero-3-phosphoethanolamine + 0.0092 PC-LD pool + 0.0034 PE-LD pool + 0.0016 PI pool + 0.0002 PS-LD pool + 0.0004 SM pool + 0.44 TAG-LD pool + 0.005 fatty acid pool => lipid droplet  (cytosol)
   Genes: PLIN4

88. MAR00031_EXP_6
   0.19 1,2-diacylglycerol-LD-TAG pool + 0.0014 1-acyl-PE pool + 0.0024 1-radyl-2-acyl-sn-glycero-3-phosphocholine + 0.0006 2-lysolecithin pool + 0.005 cholesterol + 0.34 cholesterol-ester pool + 0.0008 O-1-alk-1-enyl-2-acyl-sn-glycero-3-phosphoethanolamine + 0.0092 PC-LD pool + 0.0034 PE-LD pool + 0.0016 PI pool + 0.0002 PS-LD pool + 0.0004 SM pool + 0.44 TAG-LD pool + 0.005 fatty acid pool => lipid droplet  (cytosol)
   Genes: BSCL2

89. MAR00031_EXP_7
   0.19 1,2-diacylglycerol-LD-TAG pool + 0.0014 1-acyl-PE pool + 0.0024 1-radyl-2-acyl-sn-glycero-3-phosphocholine + 0.0006 2-lysolecithin pool + 0.005 cholesterol + 0.34 cholesterol-ester pool + 0.0008 O-1-alk-1-enyl-2-acyl-sn-glycero-3-phosphoethanolamine + 0.0092 PC-LD pool + 0.0034 PE-LD pool + 0.0016 PI pool + 0.0002 PS-LD pool + 0.0004 SM pool + 0.44 TAG-LD pool + 0.005 fatty acid pool => lipid droplet  (cytosol)
   Genes: FITM2

90. ATP:1,2-diacylglycerol 3-phosphotransferase, EC 2.7.1.107
   1,2-diacylglycerol-LD-TAG pool + ATP => ADP + H+ + phosphatidate-LD-TAG pool  (cytosol)
   Genes: DGKG

91. 1,2-diacyl-sn-glycerol 3-phosphate phosphohydrolase, EC 3.1.3.4
   H2O + phosphatidate-LD-TAG pool => 1,2-diacylglycerol-LD-TAG pool + Pi  (cytosol)
   Genes: PLPP3

92. ATP:1,2-diacylglycerol 3-phosphotransferase, EC 2.7.1.107
   1,2-diacylglycerol-LD-TAG pool + ATP => ADP + H+ + phosphatidate-LD-TAG pool  (cytosol)
   Genes: DGKK

93. 1,2-diacyl-sn-glycerol 3-phosphate phosphohydrolase, EC 3.1.3.4
   H2O + phosphatidate-LD-TAG pool => 1,2-diacylglycerol-LD-TAG pool + Pi  (cytosol)
   Genes: PLPP4

94. ATP:1,2-diacylglycerol 3-phosphotransferase, EC 2.7.1.107
   1,2-diacylglycerol-LD-TAG pool + ATP => ADP + H+ + phosphatidate-LD-TAG pool  (cytosol)
   Genes: DGKA